One subsystem of Bdellovibrio bacteriovorus HD100 (ModelSEED/ProjectNotebooks), a genome-scale metabolic model of Bdellovibrio bacteriovorus HD100: 3 reactions and 3 genes.
The model file names no subsystems; reactions are grouped by the subsystem or pathway that their identifiers have in BiGG, VMH, KEGG or MetaCyc, so a group may be only a fragment of its pathway.

1. D-Fructose-1,6-bisphosphate D-glyceraldehyde-3-phosphate-lyase, EC 4.1.2.13
   D-fructose-1,6-bisphosphate ⇌ Glyceraldehyde3-phosphate + Glycerone-phosphate  (cytosol)
   Genes: peg_2137

2. ATP:D-fructose-6-phosphate 1-phosphotransferase, EC 2.7.1.11
   ATP + D-fructose-6-phosphate ⇌ D-fructose-1,6-bisphosphate + ADP  (cytosol)
   Genes: peg_3096

3. D-Fructose-1,6-bisphosphate 1-phosphohydrolase, EC 3.1.3.11
   H2O + D-fructose-1,6-bisphosphate → Phosphate + D-fructose-6-phosphate + H+  (cytosol)
   Genes: peg_1748

Genes: peg_2137, peg_3096, peg_1748

Subsystem: Methane metabolism